glycerophospholipid metabolism in Arabidopsis thaliana
Subsystem of Model Exported from COBRA Toolbox (emilpaulitz/PCM), a genome-scale metabolic model of Arabidopsis thaliana. It holds 5 reactions and 12 genes.

1. phospholipase D (PLD_h1), EC 3.1.4.4
   H2O, water [cytosol] + [GP0101] PC(16:0/18:2(9Z,12Z)) [outerChloroplastEnvelopeMembrane] -> Choline [cytosol] + H+, proton [cytosol] + [GP1001] PA(16:0/18:2(9Z,12Z)), eukaryotic [outerChloroplastEnvelopeMembrane]
   Genes: PLDALPHA2 or PLDBETA1 or PLDP2 or PLDALPHA1 or PLDP1 or PLDBETA2 or PLDGAMMA2 or PLDGAMMA3 or PLDGAMMA1 or PLDALPHA3

2. phospholipase D (PLD_h3), EC 3.1.4.4
   H2O, water [cytosol] + [GP0101] PC(18:1(9Z)_18:2(9Z,12Z)) [outerChloroplastEnvelopeMembrane] -> Choline [cytosol] + H+, proton [cytosol] + [GP1001] PA(18:1(9Z)_18:2(9Z,12Z)) [outerChloroplastEnvelopeMembrane]
   Genes: PLDALPHA2 or PLDBETA1 or PLDP2 or PLDALPHA1 or PLDP1 or PLDBETA2 or PLDGAMMA2 or PLDGAMMA3 or PLDGAMMA1 or PLDALPHA3

3. phospholipase D (PLD_h2), EC 3.1.4.4
   H2O, water [cytosol] + [GP0101] PC(18:2(9Z,12Z)/18:2(9Z,12Z)) [outerChloroplastEnvelopeMembrane] -> Choline [cytosol] + H+, proton [cytosol] + [GP1001] PA(18:2(9Z,12Z)/18:2(9Z,12Z)) [outerChloroplastEnvelopeMembrane]
   Genes: PLDALPHA2 or PLDBETA1 or PLDP2 or PLDALPHA1 or PLDP1 or PLDBETA2 or PLDGAMMA2 or PLDGAMMA3 or PLDGAMMA1 or PLDALPHA3

4. sn-Glycerol-3-phosphate:NAD+ 2-oxidoreductase (R00842), EC 1.1.1.8
   NADH + H+, proton + Dihydroxyacetone phosphate -> NAD+ + sn-Glycerol 3-phosphate  (chloroplast)
   Genes: GLY1 or GPDHp

5. sn-glycerol-3-phosphate:NADP+ 2-oxidoreductase (R00844), EC 1.1.1.94
   NADP+ + sn-Glycerol 3-phosphate -> NADPH + H+, proton + Dihydroxyacetone phosphate  (chloroplast)
   Note: Evidence and GPR from Uniprot or BRENDA

Genes: GLY1, GPDHp, PLDALPHA2, PLDBETA1, PLDP2, PLDALPHA1, PLDP1, PLDBETA2, PLDGAMMA2, PLDGAMMA3, PLDGAMMA1, PLDALPHA3